ecModel_batch (SysBioChalmers/EnzymeConstrained_humanModels): Transport reactions (part 30 of 33)
Organism: Homo sapiens
8155 reactions and 606 genes.

7415. Transport of 3-Hydroxy Trans5, 8Tetradecadienoyl Carnitine (reversible)
   3-Hydroxy Trans5,8Tetradecadienoyl Carnitine [cytosol] → 3-Hydroxy Trans5,8Tetradecadienoyl Carnitine [extracellular]

7416. Transport of Decenoyl Carnitine
   Decenoyl Carnitine [extracellular] → Decenoyl Carnitine [cytosol]

7417. Transport of Decenoyl Carnitine (reversible)
   Decenoyl Carnitine [cytosol] → Decenoyl Carnitine [extracellular]

7418. Transport of Decanoyl Carnitine
   Decanoyl Carnitine [extracellular] → Decanoyl Carnitine [cytosol]

7419. Transport of Decanoyl Carnitine (reversible)
   Decanoyl Carnitine [cytosol] → Decanoyl Carnitine [extracellular]

7420. Transport of Sebacoyl Carnitine
   Sebacoyl Carnitine [extracellular] → Sebacoyl Carnitine [cytosol]

7421. Transport of Sebacoyl Carnitine (reversible)
   Sebacoyl Carnitine [cytosol] → Sebacoyl Carnitine [extracellular]

7422. Transport of Dodecanedioyl Carnitine
   Dodecanedioyl Carnitine [extracellular] → Dodecanedioyl Carnitine [cytosol]

7423. Transport of Dodecanedioyl Carnitine (reversible)
   Dodecanedioyl Carnitine [cytosol] → Dodecanedioyl Carnitine [extracellular]

7424. Transport of Hexadecanedioic Acid Mono-L-Carnitine Ester
   Hexadecanedioic Acid Mono-L-Carnitine Ester [extracellular] → Hexadecanedioic Acid Mono-L-Carnitine Ester [cytosol]

7425. Transport of Hexadecanedioic Acid Mono-L-Carnitine Ester (reversible)
   Hexadecanedioic Acid Mono-L-Carnitine Ester [cytosol] → Hexadecanedioic Acid Mono-L-Carnitine Ester [extracellular]

7426. Transport of Malonyl Carnitine
   Malonyl Carnitine [extracellular] → Malonyl Carnitine [cytosol]

7427. Transport of Malonyl Carnitine (reversible)
   Malonyl Carnitine [cytosol] → Malonyl Carnitine [extracellular]

7428. Transport of Succinyl Carnitine
   Succinyl Carnitine [extracellular] → Succinyl Carnitine [cytosol]

7429. Transport of Succinyl Carnitine (reversible)
   Succinyl Carnitine [cytosol] → Succinyl Carnitine [extracellular]

7430. Transport of Tiglyl Carnitine
   Tiglyl Carnitine [extracellular] → Tiglyl Carnitine [cytosol]

7431. Transport of Tiglyl Carnitine (reversible)
   Tiglyl Carnitine [cytosol] → Tiglyl Carnitine [extracellular]

7432. Transport of Glutaryl Carnitine
   Glutaryl Carnitine [extracellular] → Glutaryl Carnitine [cytosol]

7433. Transport of Glutaryl Carnitine (reversible)
   Glutaryl Carnitine [cytosol] → Glutaryl Carnitine [extracellular]

7434. Transport of Adipoyl Carnitine
   Adipoyl Carnitine [extracellular] → Adipoyl Carnitine [cytosol]

7435. Transport of Adipoyl Carnitine (reversible)
   Adipoyl Carnitine [cytosol] → Adipoyl Carnitine [extracellular]

7436. Transport of Octenoyl Carnitine
   Octenoyl Carnitine [extracellular] → Octenoyl Carnitine [cytosol]

7437. Transport of Octenoyl Carnitine (reversible)
   Octenoyl Carnitine [cytosol] → Octenoyl Carnitine [extracellular]

7438. Transport of Octanoyl Carnitine
   L-octanoylcarnitine [extracellular] → L-octanoylcarnitine [cytosol]

7439. Transport of Octanoyl Carnitine (reversible)
   L-octanoylcarnitine [cytosol] → L-octanoylcarnitine [extracellular]

7440. Transport of Suberyl Carnitine
   Suberyl Carnitine [extracellular] → Suberyl Carnitine [cytosol]

7441. Transport of Suberyl Carnitine (reversible)
   Suberyl Carnitine [cytosol] → Suberyl Carnitine [extracellular]

7442. Transport of Lauroyl Carnitine
   Lauroyl Carnitine [extracellular] → Lauroyl Carnitine [cytosol]

7443. Transport of Lauroyl Carnitine (reversible)
   Lauroyl Carnitine [cytosol] → Lauroyl Carnitine [extracellular]

7444. Transport of Dodecenoyl Carnitine
   Dodecenoyl Carnitine [extracellular] → Dodecenoyl Carnitine [cytosol]

7445. Transport of Dodecenoyl Carnitine (reversible)
   Dodecenoyl Carnitine [cytosol] → Dodecenoyl Carnitine [extracellular]

7446. Transport of Decadienoyl Carnitine
   Decadienoyl Carnitine [extracellular] → Decadienoyl Carnitine [cytosol]

7447. Transport of Decadienoyl Carnitine (reversible)
   Decadienoyl Carnitine [cytosol] → Decadienoyl Carnitine [extracellular]

7448. Transport of Isovaleryl Carnitine
   Isovaleryl Carnitine [extracellular] → Isovaleryl Carnitine [cytosol]

7449. Transport of Isovaleryl Carnitine (reversible)
   Isovaleryl Carnitine [cytosol] → Isovaleryl Carnitine [extracellular]

7450. Transport of Tetradecadienoyl Carnitine
   Tetradecadienoyl Carnitine [extracellular] → Tetradecadienoyl Carnitine [cytosol]

7451. Transport of Tetradecadienoyl Carnitine (reversible)
   Tetradecadienoyl Carnitine [cytosol] → Tetradecadienoyl Carnitine [extracellular]

7452. Transport of Tetradecenoyl Carnitine
   Tetradecenoyl Carnitine [extracellular] → Tetradecenoyl Carnitine [cytosol]

7453. Transport of Tetradecenoyl Carnitine (reversible)
   Tetradecenoyl Carnitine [cytosol] → Tetradecenoyl Carnitine [extracellular]

7454. Transport of Phenylacetylglycine, Mitochondrial
   Phenylacetylglycine [mitochondria] → Phenylacetylglycine [cytosol]

7455. Transport of Phenylacetylglycine, Mitochondrial (reversible)
   Phenylacetylglycine [cytosol] → Phenylacetylglycine [mitochondria]

7456. Transport of Hexanoate (N-C6:0), Mitochondrial
   Hexanoate (N-C6:0) [mitochondria] → Hexanoate (N-C6:0) [cytosol]

7457. Transport of Hexanoate (N-C6:0), Extracellular
   Hexanoate (N-C6:0) [cytosol] → Hexanoate (N-C6:0) [extracellular]

7458. Transport of Hexanoate (N-C6:0), Extracellular (reversible)
   Hexanoate (N-C6:0) [extracellular] → Hexanoate (N-C6:0) [cytosol]

7459. Transport of Hexanoate (N-C6:0), Mitochondrial (reversible)
   Hexanoate (N-C6:0) [cytosol] → Hexanoate (N-C6:0) [mitochondria]

7460. Transport of Hexanoate (N-C6:0), Peroxisome (reversible)
   Hexanoate (N-C6:0) [cytosol] → Hexanoate (N-C6:0) [peroxisome]

7461. Transport of Hexanoate (N-C6:0), Peroxisome
   Hexanoate (N-C6:0) [peroxisome] → Hexanoate (N-C6:0) [cytosol]

7462. Extracellular Transport of gncore  1
   glcnac-alpha-1,4-core 1 [cytosol] → glcnac-alpha-1,4-core 1 [extracellular]

7463. Extracellular Transport of gncore  1 (reversible)
   glcnac-alpha-1,4-core 1 [extracellular] → glcnac-alpha-1,4-core 1 [cytosol]

7464. Transport of gncore  1, Golgi Apparatus (reversible)
   glcnac-alpha-1,4-core 1 [cytosol] → glcnac-alpha-1,4-core 1 [Golgi apparatus]

7465. Transport of gncore  1, Golgi Apparatus
   glcnac-alpha-1,4-core 1 [Golgi apparatus] → glcnac-alpha-1,4-core 1 [cytosol]

7466. Transport of Homocystine
   L-Homocystine [cytosol] → L-Homocystine [extracellular]

7467. Transport of Homocystine (reversible)
   L-Homocystine [extracellular] → L-Homocystine [cytosol]

7468. Homocysteine Transport, Extracellular
   homocysteine [extracellular] → homocysteine [cytosol]

7469. Homocysteine Transport, Extracellular (reversible)
   homocysteine [cytosol] → homocysteine [extracellular]

7470. Galactosamine Import
   D-Galactosamine [extracellular] → D-Galactosamine [cytosol]

7471. Galactosamine Import (reversible)
   D-Galactosamine [cytosol] → D-Galactosamine [extracellular]

7472. Menaquinone Secretion/ Uptake (Menaquinone 10)
   Menaquinone-10 [cytosol] → Menaquinone-10 [extracellular]

7473. Menaquinone Secretion/ Uptake (Menaquinone 10) (reversible)
   Menaquinone-10 [extracellular] → Menaquinone-10 [cytosol]

7474. Menaquinone Secretion/ Uptake (Menaquinone 11)
   Menaquinone-11 [cytosol] → Menaquinone-11 [extracellular]

7475. Menaquinone Secretion/ Uptake (Menaquinone 11) (reversible)
   Menaquinone-11 [extracellular] → Menaquinone-11 [cytosol]

7476. Menaquinone Secretion/ Uptake (Menaquinone 7)
   Menaquinone-7 [cytosol] → Menaquinone-7 [extracellular]

7477. Menaquinone Secretion/ Uptake (Menaquinone 7) (reversible)
   Menaquinone-7 [extracellular] → Menaquinone-7 [cytosol]

7478. Menaquinone Secretion/ Uptake (Menaquinone 9)
   Menaquinone-9 [cytosol] → Menaquinone-9 [extracellular]

7479. Menaquinone Secretion/ Uptake (Menaquinone 9) (reversible)
   Menaquinone-9 [extracellular] → Menaquinone-9 [cytosol]

7480. De-Fuc Form of Pa6 (W/O Peptide Linkage) Transport, Lysosome to Extracellular
   de-Fuc form of PA6 (wo peptide linkage) [extracellular] → de-Fuc form of PA6 (wo peptide linkage) [cytosol]

7481. De-Fuc Form of Pa6 (W/O Peptide Linkage) Transport, Lysosome to Extracellular (reversible)
   de-Fuc form of PA6 (wo peptide linkage) [cytosol] → de-Fuc form of PA6 (wo peptide linkage) [extracellular]

7482. Lipoamide Transport, EC 3.1.1.23
   H+ [extracellular] + lipoamide [extracellular] → H+ [cytosol] + lipoamide [cytosol]

7483. Transport of Lipoamide, Mitochondrial
   lipoamide [cytosol] + H+ [inner mitochondria] → H+ [mitochondria] + lipoamide [mitochondria]

7484. Lipoamide Transport (reversible), EC 3.1.1.23
   H+ [cytosol] + lipoamide [cytosol] → H+ [extracellular] + lipoamide [extracellular]

7485. Transport of Phosphatidyl Glycerol Phosphate, Mitochondrial, EC 6.2.1.2
   PGP-CL pool [mitochondria] → PGP-CL pool [cytosol]

7486. Transport of Phosphatidyl Glycerol Phosphate, Mitochondrial (reversible), EC 6.2.1.2
   PGP-CL pool [cytosol] → PGP-CL pool [mitochondria]

7487. Transport of O-Methylhippurate, Extracellular
   O-methylhippurate [cytosol] → O-methylhippurate [extracellular]

7488. Transport of O-Methylhippurate, Extracellular (reversible)
   O-methylhippurate [extracellular] → O-methylhippurate [cytosol]

7489. Transport of Phosphorylase-Limit Dextrin
   glycogenin G4G4 [cytosol] → glycogenin G4G4 [extracellular]

7490. Transport of Phosphorylase-Limit Dextrin (reversible)
   glycogenin G4G4 [extracellular] → glycogenin G4G4 [cytosol]

7491. Transport of 5Beta-Cholestane-3Alpha, 7Alpha, 26-Triol, Active Transport
   5beta-cholestane-3alpha,7alpha,26-triol [cytosol] + ATP [cytosol] + H2O [cytosol] → ADP [cytosol] + H+ [cytosol] + Pi [cytosol] + 5beta-cholestane-3alpha,7alpha,26-triol [extracellular]
   Genes: ABCB11 or ABCC3 or ABCC11

7492. Transport of 5Beta-Cholestane-3Alpha, 7Alpha, 26-Triol, Sodium Symport (reversible)
   Na+ [extracellular] + 5beta-cholestane-3alpha,7alpha,26-triol [extracellular] → 5beta-cholestane-3alpha,7alpha,26-triol [cytosol] + Na+ [cytosol]
   Genes: SLC10A1

7493. Transport of 5Beta-Cholestane-3Alpha, 7Alpha, 26-Triol, Sodium Symport
   5beta-cholestane-3alpha,7alpha,26-triol [cytosol] + Na+ [cytosol] → Na+ [extracellular] + 5beta-cholestane-3alpha,7alpha,26-triol [extracellular]
   Genes: SLC10A1

7494. Transport of 7-Ketolithocholate, Active Transport
   ATP [cytosol] + H2O [cytosol] + 7-Ketolithocholate [cytosol] → ADP [cytosol] + H+ [cytosol] + Pi [cytosol] + 7-Ketolithocholate [extracellular]
   Genes: ABCB11 or ABCC3 or ABCC11

7495. Transport of 7-Ketolithocholate, Sodium Symport (reversible)
   Na+ [extracellular] + 7-Ketolithocholate [extracellular] → Na+ [cytosol] + 7-Ketolithocholate [cytosol]
   Genes: SLC10A1

7496. Transport of 7-Ketolithocholate, Sodium Symport
   Na+ [cytosol] + 7-Ketolithocholate [cytosol] → Na+ [extracellular] + 7-Ketolithocholate [extracellular]
   Genes: SLC10A1

7497. Menaquinone Secretion/ Uptake (Menaquinone 8)
   Menaquinone-8 [cytosol] → Menaquinone-8 [extracellular]

7498. Menaquinone Secretion/ Uptake (Menaquinone 8) (reversible)
   Menaquinone-8 [extracellular] → Menaquinone-8 [cytosol]

7499. Transport of Phenylpyruvate via Proton Symport
   H+ [extracellular] + phenylpyruvate [extracellular] → H+ [cytosol] + phenylpyruvate [cytosol]
   Genes: SLC16A7 or SLC16A3 or SLC16A1

7500. Transport of Phenylpyruvate via Proton Symport (reversible)
   H+ [cytosol] + phenylpyruvate [cytosol] → H+ [extracellular] + phenylpyruvate [extracellular]
   Genes: SLC16A7 or SLC16A3 or SLC16A1

7501. Transport of Phenylpyruvate via Proton Symport, Mitochondrial (reversible)
   H+ [cytosol] + phenylpyruvate [cytosol] → H+ [mitochondria] + phenylpyruvate [mitochondria]
   Genes: MPC1 and MPC2

7502. Transport of Phenylpyruvate via Proton Symport, Mitochondrial
   H+ [mitochondria] + phenylpyruvate [mitochondria] → H+ [cytosol] + phenylpyruvate [cytosol]
   Genes: MPC1 and MPC2

7503. Transport of 2-Hydroxy-3-Methyl-Valerate
   2-Hydroxy-3-Methyl-Valerate [cytosol] → 2-Hydroxy-3-Methyl-Valerate [extracellular]

7504. Transport of 2-Hydroxy-3-Methyl-Valerate (reversible)
   2-Hydroxy-3-Methyl-Valerate [extracellular] → 2-Hydroxy-3-Methyl-Valerate [cytosol]

7505. Transport of 2-Hydroxy-Isovalerate
   2-Hydroxy-Isovalerate [cytosol] → 2-Hydroxy-Isovalerate [extracellular]

7506. Transport of 2-Hydroxy-Isovalerate (reversible)
   2-Hydroxy-Isovalerate [extracellular] → 2-Hydroxy-Isovalerate [cytosol]

7507. Transport of 1-Palmitoylglycerophosphoinositol
   1-Palmitoylglycerophosphoinositol [cytosol] → 1-Palmitoylglycerophosphoinositol [extracellular]

7508. Transport of 1-Palmitoylglycerophosphoinositol, Vescicular
   1-Palmitoylglycerophosphoinositol [extracellular] → 1-Palmitoylglycerophosphoinositol [cytosol]

7509. Transport of 1-Arachidonoylglycerophosphoinositol
   1-Arachidonoylglycerophosphoinositol [cytosol] → 1-Arachidonoylglycerophosphoinositol [extracellular]

7510. Transport of 1-Arachidonoylglycerophosphoinositol, Vescicular
   1-Arachidonoylglycerophosphoinositol [extracellular] → 1-Arachidonoylglycerophosphoinositol [cytosol]

7511. Transport of 1-Stearoylglycerophosphoinositol
   1-Stearoylglycerophosphoinositol [cytosol] → 1-Stearoylglycerophosphoinositol [extracellular]

7512. Transport of 1-Stearoylglycerophosphoinositol, Vescicular
   1-Stearoylglycerophosphoinositol [extracellular] → 1-Stearoylglycerophosphoinositol [cytosol]

7513. Transport of Sphingomyelin (D18:0/24:1)
   Sm (D18:0/24:1), Sphingomyelin [cytosol] → Sm (D18:0/24:1), Sphingomyelin [extracellular]

7514. Transport of Sphingomyelin (D18:0/24:1) Vescicular Transport, EC 3.6.3.1
   Sm (D18:0/24:1), Sphingomyelin [extracellular] → Sm (D18:0/24:1), Sphingomyelin [cytosol]

7515. Transport of Sphingomyelin (D18:0/24:1), Active Transport (arm)
   ATP + H2O + Sm (D18:0/24:1), Sphingomyelin → pmet_SPHMYLN180241_hs_ATPt  (cytosol)
   Genes: ABCB1 or ABCC1

7516. Transport of Sphingomyelin (D18:0/24:1), Active Transport (No1)
   9.4162e-05 prot_P08183 [extracellular] + pmet_SPHMYLN180241_hs_ATPt [cytosol] → ADP [cytosol] + H+ [cytosol] + Pi [cytosol] + Sm (D18:0/24:1), Sphingomyelin [extracellular]
   Genes: ABCB1

7517. Transport of Sphingomyelin (D18:0/24:1), Active Transport (No2)
   9.4162e-05 prot_P33527 [extracellular] + pmet_SPHMYLN180241_hs_ATPt [cytosol] → ADP [cytosol] + H+ [cytosol] + Pi [cytosol] + Sm (D18:0/24:1), Sphingomyelin [extracellular]
   Genes: ABCC1

7518. Transport of Sphingomyelin (D18:1/14:0)
   Sm (D18:1/14:0), Sphingomyelin [cytosol] → Sm (D18:1/14:0), Sphingomyelin [extracellular]

7519. Transport of Sphingomyelin (D18:1/14:0), Vescicular Transport, EC 3.6.3.1
   Sm (D18:1/14:0), Sphingomyelin [extracellular] → Sm (D18:1/14:0), Sphingomyelin [cytosol]

7520. Transport of Sphingomyelin (D18:1/14:0), Active Transport (arm)
   ATP + H2O + Sm (D18:1/14:0), Sphingomyelin → pmet_SPHMYLN18114_hs_ATPt  (cytosol)
   Genes: ABCB1 or ABCC1

7521. Transport of Sphingomyelin (D18:1/14:0), Active Transport (No1)
   9.4162e-05 prot_P08183 [extracellular] + pmet_SPHMYLN18114_hs_ATPt [cytosol] → ADP [cytosol] + H+ [cytosol] + Pi [cytosol] + Sm (D18:1/14:0), Sphingomyelin [extracellular]
   Genes: ABCB1

7522. Transport of Sphingomyelin (D18:1/14:0), Active Transport (No2)
   9.4162e-05 prot_P33527 [extracellular] + pmet_SPHMYLN18114_hs_ATPt [cytosol] → ADP [cytosol] + H+ [cytosol] + Pi [cytosol] + Sm (D18:1/14:0), Sphingomyelin [extracellular]
   Genes: ABCC1

7523. Transport of Sphingomyelin (D18:1/15:0)
   Sm (D18:1/15:0), Sphingomyelin [cytosol] → Sm (D18:1/15:0), Sphingomyelin [extracellular]

7524. Transport of Sphingomyelin (D18:1/15:0), Vescicular Transport, EC 3.6.3.1
   Sm (D18:1/15:0), Sphingomyelin [extracellular] → Sm (D18:1/15:0), Sphingomyelin [cytosol]

7525. Transport of Sphingomyelin (D18:1/15:0), Active Transport (arm)
   ATP + H2O + Sm (D18:1/15:0), Sphingomyelin → pmet_SPHMYLN18115_hs_ATPt  (cytosol)
   Genes: ABCB1 or ABCC1

7526. Transport of Sphingomyelin (D18:1/15:0), Active Transport (No1)
   9.4162e-05 prot_P08183 [extracellular] + pmet_SPHMYLN18115_hs_ATPt [cytosol] → ADP [cytosol] + H+ [cytosol] + Pi [cytosol] + Sm (D18:1/15:0), Sphingomyelin [extracellular]
   Genes: ABCB1

7527. Transport of Sphingomyelin (D18:1/15:0), Active Transport (No2)
   9.4162e-05 prot_P33527 [extracellular] + pmet_SPHMYLN18115_hs_ATPt [cytosol] → ADP [cytosol] + H+ [cytosol] + Pi [cytosol] + Sm (D18:1/15:0), Sphingomyelin [extracellular]
   Genes: ABCC1

7528. Transport of Sphingomyelin (D18:1/16:0)
   Sm (D18:1/16:0), Sphingomyelin [cytosol] → Sm (D18:1/16:0), Sphingomyelin [extracellular]

7529. Transport of Sphingomyelin (D18:1/16:0), Vescicular Transport, EC 3.6.3.1
   Sm (D18:1/16:0), Sphingomyelin [extracellular] → Sm (D18:1/16:0), Sphingomyelin [cytosol]

7530. Transport of Sphingomyelin (D18:1/16:0), Active Transport (arm)
   ATP + H2O + Sm (D18:1/16:0), Sphingomyelin → pmet_SPHMYLN18116_hs_ATPt  (cytosol)
   Genes: ABCB1 or ABCC1

7531. Transport of Sphingomyelin (D18:1/16:0), Active Transport (No1)
   9.4162e-05 prot_P08183 [extracellular] + pmet_SPHMYLN18116_hs_ATPt [cytosol] → ADP [cytosol] + H+ [cytosol] + Pi [cytosol] + Sm (D18:1/16:0), Sphingomyelin [extracellular]
   Genes: ABCB1

7532. Transport of Sphingomyelin (D18:1/16:0), Active Transport (No2)
   9.4162e-05 prot_P33527 [extracellular] + pmet_SPHMYLN18116_hs_ATPt [cytosol] → ADP [cytosol] + H+ [cytosol] + Pi [cytosol] + Sm (D18:1/16:0), Sphingomyelin [extracellular]
   Genes: ABCC1

7533. Transport of Sphingomyelin (D18:1/16:1)
   Sm (D18:1/16:1), Sphingomyelin [cytosol] → Sm (D18:1/16:1), Sphingomyelin [extracellular]

7534. Transport of Sphingomyelin (D18:1/16:1), Vescicular Transport, EC 3.6.3.1
   Sm (D18:1/16:1), Sphingomyelin [extracellular] → Sm (D18:1/16:1), Sphingomyelin [cytosol]

7535. Transport of Sphingomyelin (D18:1/16:1), Active Transport (arm)
   ATP + H2O + Sm (D18:1/16:1), Sphingomyelin → pmet_SPHMYLN181161_hs_ATPt  (cytosol)
   Genes: ABCB1 or ABCC1

7536. Transport of Sphingomyelin (D18:1/16:1), Active Transport (No1)
   9.4162e-05 prot_P08183 [extracellular] + pmet_SPHMYLN181161_hs_ATPt [cytosol] → ADP [cytosol] + H+ [cytosol] + Pi [cytosol] + Sm (D18:1/16:1), Sphingomyelin [extracellular]
   Genes: ABCB1

7537. Transport of Sphingomyelin (D18:1/16:1), Active Transport (No2)
   9.4162e-05 prot_P33527 [extracellular] + pmet_SPHMYLN181161_hs_ATPt [cytosol] → ADP [cytosol] + H+ [cytosol] + Pi [cytosol] + Sm (D18:1/16:1), Sphingomyelin [extracellular]
   Genes: ABCC1

7538. Transport of Sphingomyelin (D18:1/17:0), EC 2.3.1.13
   Sm (D18:1/17:0), Sphingomyelin [cytosol] → Sm (D18:1/17:0), Sphingomyelin [extracellular]

7539. Transport of Sphingomyelin (D18:1/17:0), Vescicular, EC 3.6.3.1
   Sm (D18:1/17:0), Sphingomyelin [extracellular] → Sm (D18:1/17:0), Sphingomyelin [cytosol]

7540. Transport of Sphingomyelin (D18:1/17:0), Active (arm)
   ATP + H2O + Sm (D18:1/17:0), Sphingomyelin → pmet_SPHMYLN18117_hs_ATPt  (cytosol)
   Genes: ABCB1 or ABCC1

7541. Transport of Sphingomyelin (D18:1/17:0), Active (No1)
   9.4162e-05 prot_P08183 [extracellular] + pmet_SPHMYLN18117_hs_ATPt [cytosol] → ADP [cytosol] + H+ [cytosol] + Pi [cytosol] + Sm (D18:1/17:0), Sphingomyelin [extracellular]
   Genes: ABCB1

7542. Transport of Sphingomyelin (D18:1/17:0), Active (No2)
   9.4162e-05 prot_P33527 [extracellular] + pmet_SPHMYLN18117_hs_ATPt [cytosol] → ADP [cytosol] + H+ [cytosol] + Pi [cytosol] + Sm (D18:1/17:0), Sphingomyelin [extracellular]
   Genes: ABCC1

7543. Transport of Sphingomyelin (D18:1/18:0)
   Sm (D18:1/18:0), Sphingomyelin [cytosol] → Sm (D18:1/18:0), Sphingomyelin [extracellular]

7544. Transport of Sphingomyelin (D18:1/18:0), Vescicular
   Sm (D18:1/18:0), Sphingomyelin [extracellular] → Sm (D18:1/18:0), Sphingomyelin [cytosol]

7545. Transport of Sphingomyelin (D18:1/18:0), Active (arm)
   ATP + H2O + Sm (D18:1/18:0), Sphingomyelin → pmet_SPHMYLN18118_hs_ATPt  (cytosol)
   Genes: ABCB1 or ABCC1

7546. Transport of Sphingomyelin (D18:1/18:0), Active (No1)
   9.4162e-05 prot_P08183 [extracellular] + pmet_SPHMYLN18118_hs_ATPt [cytosol] → ADP [cytosol] + H+ [cytosol] + Pi [cytosol] + Sm (D18:1/18:0), Sphingomyelin [extracellular]
   Genes: ABCB1

7547. Transport of Sphingomyelin (D18:1/18:0), Active (No2)
   9.4162e-05 prot_P33527 [extracellular] + pmet_SPHMYLN18118_hs_ATPt [cytosol] → ADP [cytosol] + H+ [cytosol] + Pi [cytosol] + Sm (D18:1/18:0), Sphingomyelin [extracellular]
   Genes: ABCC1

7548. Transport of Sphingomyelin (D18:1/18:1)
   Sm (D18:1/18:1), Sphingomyelin [cytosol] → Sm (D18:1/18:1), Sphingomyelin [extracellular]

7549. Transport of Sphingomyelin (D18:1/18:1), Vescicular
   Sm (D18:1/18:1), Sphingomyelin [extracellular] → Sm (D18:1/18:1), Sphingomyelin [cytosol]

7550. Transport of Sphingomyelin (D18:1/18:1), Active (arm)
   ATP + H2O + Sm (D18:1/18:1), Sphingomyelin → pmet_SPHMYLN181181_hs_ATPt  (cytosol)
   Genes: ABCB1 or ABCC1

7551. Transport of Sphingomyelin (D18:1/18:1), Active (No1)
   9.4162e-05 prot_P08183 [extracellular] + pmet_SPHMYLN181181_hs_ATPt [cytosol] → ADP [cytosol] + H+ [cytosol] + Pi [cytosol] + Sm (D18:1/18:1), Sphingomyelin [extracellular]
   Genes: ABCB1

7552. Transport of Sphingomyelin (D18:1/18:1), Active (No2)
   9.4162e-05 prot_P33527 [extracellular] + pmet_SPHMYLN181181_hs_ATPt [cytosol] → ADP [cytosol] + H+ [cytosol] + Pi [cytosol] + Sm (D18:1/18:1), Sphingomyelin [extracellular]
   Genes: ABCC1

7553. Transport of Sphingomyelin (D18:1/20:0)
   Sm (D18:1/20:0), Sphingomyelin [cytosol] → Sm (D18:1/20:0), Sphingomyelin [extracellular]

7554. Transport of Sphingomyelin (D18:1/20:0), Vescicular
   Sm (D18:1/20:0), Sphingomyelin [extracellular] → Sm (D18:1/20:0), Sphingomyelin [cytosol]

7555. Transport of Sphingomyelin (D18:1/20:0), Active (arm)
   ATP + H2O + Sm (D18:1/20:0), Sphingomyelin → pmet_SPHMYLN18120_hs_ATPt  (cytosol)
   Genes: ABCB1 or ABCC1

7556. Transport of Sphingomyelin (D18:1/20:0), Active (No1)
   9.4162e-05 prot_P08183 [extracellular] + pmet_SPHMYLN18120_hs_ATPt [cytosol] → ADP [cytosol] + H+ [cytosol] + Pi [cytosol] + Sm (D18:1/20:0), Sphingomyelin [extracellular]
   Genes: ABCB1

7557. Transport of Sphingomyelin (D18:1/20:0), Active (No2)
   9.4162e-05 prot_P33527 [extracellular] + pmet_SPHMYLN18120_hs_ATPt [cytosol] → ADP [cytosol] + H+ [cytosol] + Pi [cytosol] + Sm (D18:1/20:0), Sphingomyelin [extracellular]
   Genes: ABCC1

7558. Transport of Sphingomyelin (D18:1/20:1)
   Sm (D18:1/20:1), Sphingomyelin [cytosol] → Sm (D18:1/20:1), Sphingomyelin [extracellular]

7559. Transport of Sphingomyelin (D18:1/20:1), Vescicular
   Sm (D18:1/20:1), Sphingomyelin [extracellular] → Sm (D18:1/20:1), Sphingomyelin [cytosol]

7560. Transport of Sphingomyelin (D18:1/20:1), Active (arm)
   ATP + H2O + Sm (D18:1/20:1), Sphingomyelin → pmet_SPHMYLN181201_hs_ATPt  (cytosol)
   Genes: ABCB1 or ABCC1

7561. Transport of Sphingomyelin (D18:1/20:1), Active (No1)
   9.4162e-05 prot_P08183 [extracellular] + pmet_SPHMYLN181201_hs_ATPt [cytosol] → ADP [cytosol] + H+ [cytosol] + Pi [cytosol] + Sm (D18:1/20:1), Sphingomyelin [extracellular]
   Genes: ABCB1

7562. Transport of Sphingomyelin (D18:1/20:1), Active (No2)
   9.4162e-05 prot_P33527 [extracellular] + pmet_SPHMYLN181201_hs_ATPt [cytosol] → ADP [cytosol] + H+ [cytosol] + Pi [cytosol] + Sm (D18:1/20:1), Sphingomyelin [extracellular]
   Genes: ABCC1

7563. Transport of Sphingomyelin (D18:1/21:0)
   Sm (D18:1/21:0), Sphingomyelin [cytosol] → Sm (D18:1/21:0), Sphingomyelin [extracellular]

7564. Transport of Sphingomyelin (D18:1/21:0), Vescicular
   Sm (D18:1/21:0), Sphingomyelin [extracellular] → Sm (D18:1/21:0), Sphingomyelin [cytosol]

7565. Transport of Sphingomyelin (D18:1/21:0), Active (arm)
   ATP + H2O + Sm (D18:1/21:0), Sphingomyelin → pmet_SPHMYLN18121_hs_ATPt  (cytosol)
   Genes: ABCB1 or ABCC1

7566. Transport of Sphingomyelin (D18:1/21:0), Active (No1)
   9.4162e-05 prot_P08183 [extracellular] + pmet_SPHMYLN18121_hs_ATPt [cytosol] → ADP [cytosol] + H+ [cytosol] + Pi [cytosol] + Sm (D18:1/21:0), Sphingomyelin [extracellular]
   Genes: ABCB1

7567. Transport of Sphingomyelin (D18:1/21:0), Active (No2)
   9.4162e-05 prot_P33527 [extracellular] + pmet_SPHMYLN18121_hs_ATPt [cytosol] → ADP [cytosol] + H+ [cytosol] + Pi [cytosol] + Sm (D18:1/21:0), Sphingomyelin [extracellular]
   Genes: ABCC1

7568. Transport of Sphingomyelin (D18:1/22:0)
   Sm (D18:1/22:0), Sphingomyelin [cytosol] → Sm (D18:1/22:0), Sphingomyelin [extracellular]

7569. Transport of Sphingomyelin (D18:1/22:0), Vescicular Transport
   Sm (D18:1/22:0), Sphingomyelin [extracellular] → Sm (D18:1/22:0), Sphingomyelin [cytosol]

7570. Transport of Sphingomyelin (D18:1/22:0), Active Transport (arm)
   ATP + H2O + Sm (D18:1/22:0), Sphingomyelin → pmet_SPHMYLN18122_hs_ATPt  (cytosol)
   Genes: ABCB1 or ABCC1

7571. Transport of Sphingomyelin (D18:1/22:0), Active Transport (No1)
   9.4162e-05 prot_P08183 [extracellular] + pmet_SPHMYLN18122_hs_ATPt [cytosol] → ADP [cytosol] + H+ [cytosol] + Pi [cytosol] + Sm (D18:1/22:0), Sphingomyelin [extracellular]
   Genes: ABCB1

7572. Transport of Sphingomyelin (D18:1/22:0), Active Transport (No2)
   9.4162e-05 prot_P33527 [extracellular] + pmet_SPHMYLN18122_hs_ATPt [cytosol] → ADP [cytosol] + H+ [cytosol] + Pi [cytosol] + Sm (D18:1/22:0), Sphingomyelin [extracellular]
   Genes: ABCC1

7573. Transport of Sphingomyelin (D18:1/22:1), EC 2.3.1.13
   Sm (D18:1/22:1), Sphingomyelin [cytosol] → Sm (D18:1/22:1), Sphingomyelin [extracellular]

7574. Transport of Sphingomyelin (D18:1/22:1), Vescicular
   Sm (D18:1/22:1), Sphingomyelin [extracellular] → Sm (D18:1/22:1), Sphingomyelin [cytosol]

7575. Transport of Sphingomyelin (D18:1/22:1), Active (arm)
   ATP + H2O + Sm (D18:1/22:1), Sphingomyelin → pmet_SPHMYLN181221_hs_ATPt  (cytosol)
   Genes: ABCB1 or ABCC1

7576. Transport of Sphingomyelin (D18:1/22:1), Active (No1)
   9.4162e-05 prot_P08183 [extracellular] + pmet_SPHMYLN181221_hs_ATPt [cytosol] → ADP [cytosol] + H+ [cytosol] + Pi [cytosol] + Sm (D18:1/22:1), Sphingomyelin [extracellular]
   Genes: ABCB1

7577. Transport of Sphingomyelin (D18:1/22:1), Active (No2)
   9.4162e-05 prot_P33527 [extracellular] + pmet_SPHMYLN181221_hs_ATPt [cytosol] → ADP [cytosol] + H+ [cytosol] + Pi [cytosol] + Sm (D18:1/22:1), Sphingomyelin [extracellular]
   Genes: ABCC1

7578. Transport of Sphingomyelin (D18:1/23:0)
   Sm (D18:1/23:0), Sphingomyelin [cytosol] → Sm (D18:1/23:0), Sphingomyelin [extracellular]

7579. Transport of Sphingomyelin (D18:1/23:0), Vescicular
   Sm (D18:1/23:0), Sphingomyelin [extracellular] → Sm (D18:1/23:0), Sphingomyelin [cytosol]

7580. Transport of Sphingomyelin (D18:1/23:0), Active (arm)
   ATP + H2O + Sm (D18:1/23:0), Sphingomyelin → pmet_SPHMYLN18123_hs_ATPt  (cytosol)
   Genes: ABCB1 or ABCC1

7581. Transport of Sphingomyelin (D18:1/23:0), Active (No1)
   9.4162e-05 prot_P08183 [extracellular] + pmet_SPHMYLN18123_hs_ATPt [cytosol] → ADP [cytosol] + H+ [cytosol] + Pi [cytosol] + Sm (D18:1/23:0), Sphingomyelin [extracellular]
   Genes: ABCB1

7582. Transport of Sphingomyelin (D18:1/23:0), Active (No2)
   9.4162e-05 prot_P33527 [extracellular] + pmet_SPHMYLN18123_hs_ATPt [cytosol] → ADP [cytosol] + H+ [cytosol] + Pi [cytosol] + Sm (D18:1/23:0), Sphingomyelin [extracellular]
   Genes: ABCC1

7583. Transport of Sphingomyelin (D18:0/24:0)
   Sm (D18:0/24:0), Sphingomyelin [cytosol] → Sm (D18:0/24:0), Sphingomyelin [extracellular]

7584. Transport of Sphingomyelin (D18:0/24:0), Vescicular Transport
   Sm (D18:0/24:0), Sphingomyelin [extracellular] → Sm (D18:0/24:0), Sphingomyelin [cytosol]

7585. Transport of Sphingomyelin (D18:0/24:0), Active Transport (arm)
   ATP + H2O + Sm (D18:0/24:0), Sphingomyelin → pmet_SPHMYLN1824_hs_ATPt  (cytosol)
   Genes: ABCB1 or ABCC1

7586. Transport of Sphingomyelin (D18:0/24:0), Active Transport (No1)
   9.4162e-05 prot_P08183 [extracellular] + pmet_SPHMYLN1824_hs_ATPt [cytosol] → ADP [cytosol] + H+ [cytosol] + Pi [cytosol] + Sm (D18:0/24:0), Sphingomyelin [extracellular]
   Genes: ABCB1

7587. Transport of Sphingomyelin (D18:0/24:0), Active Transport (No2)
   9.4162e-05 prot_P33527 [extracellular] + pmet_SPHMYLN1824_hs_ATPt [cytosol] → ADP [cytosol] + H+ [cytosol] + Pi [cytosol] + Sm (D18:0/24:0), Sphingomyelin [extracellular]
   Genes: ABCC1

7588. Transport of Sphingomyelin (D18:0/25:0)
   Sm (D18:0/25:0), Sphingomyelin [cytosol] → Sm (D18:0/25:0), Sphingomyelin [extracellular]

7589. Transport of Sphingomyelin (D18:0/25:0), Vescicular Transport
   Sm (D18:0/25:0), Sphingomyelin [extracellular] → Sm (D18:0/25:0), Sphingomyelin [cytosol]

7590. Transport of Sphingomyelin (D18:0/25:0), Active Transport (arm)
   ATP + H2O + Sm (D18:0/25:0), Sphingomyelin → pmet_SPHMYLN1825_hs_ATPt  (cytosol)
   Genes: ABCB1 or ABCC1

7591. Transport of Sphingomyelin (D18:0/25:0), Active Transport (No1)
   9.4162e-05 prot_P08183 [extracellular] + pmet_SPHMYLN1825_hs_ATPt [cytosol] → ADP [cytosol] + H+ [cytosol] + Pi [cytosol] + Sm (D18:0/25:0), Sphingomyelin [extracellular]
   Genes: ABCB1

7592. Transport of Sphingomyelin (D18:0/25:0), Active Transport (No2)
   9.4162e-05 prot_P33527 [extracellular] + pmet_SPHMYLN1825_hs_ATPt [cytosol] → ADP [cytosol] + H+ [cytosol] + Pi [cytosol] + Sm (D18:0/25:0), Sphingomyelin [extracellular]
   Genes: ABCC1

7593. Transport of 2-Linoleoylglycerophosphocholine, Vescicular
   2-Linoleoylglycerophosphocholine [extracellular] → 2-Linoleoylglycerophosphocholine [cytosol]

7594. Transport of 2-Linoleoylglycerophosphocholine (arm)
   ATP + H2O + 2-Linoleoylglycerophosphocholine → pmet_PCHOL2LINL_HSABCt  (cytosol)
   Genes: ABCB4 or ATP8B1 or ATP8B2 or ABCA1 or ATP10A

7595. Transport of 2-Linoleoylglycerophosphocholine (No1)
   9.4162e-05 prot_P21439 [extracellular] + pmet_PCHOL2LINL_HSABCt [cytosol] → ADP [cytosol] + H+ [cytosol] + Pi [cytosol] + 2-Linoleoylglycerophosphocholine [extracellular]
   Genes: ABCB4

7596. Transport of 2-Linoleoylglycerophosphocholine (No2)
   2.1786e-06 prot_O43520 [extracellular] + pmet_PCHOL2LINL_HSABCt [cytosol] → ADP [cytosol] + H+ [cytosol] + Pi [cytosol] + 2-Linoleoylglycerophosphocholine [extracellular]
   Genes: ATP8B1

7597. Transport of 2-Linoleoylglycerophosphocholine (No3)
   2.1786e-06 prot_P98198 [extracellular] + pmet_PCHOL2LINL_HSABCt [cytosol] → ADP [cytosol] + H+ [cytosol] + Pi [cytosol] + 2-Linoleoylglycerophosphocholine [extracellular]
   Genes: ATP8B2

7598. Transport of 2-Linoleoylglycerophosphocholine (No4)
   9.4162e-05 prot_O95477 [extracellular] + pmet_PCHOL2LINL_HSABCt [cytosol] → ADP [cytosol] + H+ [cytosol] + Pi [cytosol] + 2-Linoleoylglycerophosphocholine [extracellular]
   Genes: ABCA1

7599. Transport of 2-Linoleoylglycerophosphocholine (No5)
   2.1786e-06 prot_O60312 [extracellular] + pmet_PCHOL2LINL_HSABCt [cytosol] → ADP [cytosol] + H+ [cytosol] + Pi [cytosol] + 2-Linoleoylglycerophosphocholine [extracellular]
   Genes: ATP10A

7600. Transport of 2-Oleoylglycerophosphocholine, Vescicular
   2-Oleoylglycerophosphocholine [extracellular] → 2-Oleoylglycerophosphocholine [cytosol]

7601. Transport of 2-Oleoylglycerophosphocholine (arm)
   ATP + H2O + 2-Oleoylglycerophosphocholine → pmet_PCHOL2OLE_HSABCt  (cytosol)
   Genes: ABCB4 or ATP8B1 or ATP8B2 or ABCA1 or ATP10A

7602. Transport of 2-Oleoylglycerophosphocholine (No1)
   9.4162e-05 prot_P21439 [extracellular] + pmet_PCHOL2OLE_HSABCt [cytosol] → ADP [cytosol] + H+ [cytosol] + Pi [cytosol] + 2-Oleoylglycerophosphocholine [extracellular]
   Genes: ABCB4

7603. Transport of 2-Oleoylglycerophosphocholine (No2)
   2.1786e-06 prot_O43520 [extracellular] + pmet_PCHOL2OLE_HSABCt [cytosol] → ADP [cytosol] + H+ [cytosol] + Pi [cytosol] + 2-Oleoylglycerophosphocholine [extracellular]
   Genes: ATP8B1

7604. Transport of 2-Oleoylglycerophosphocholine (No3)
   2.1786e-06 prot_P98198 [extracellular] + pmet_PCHOL2OLE_HSABCt [cytosol] → ADP [cytosol] + H+ [cytosol] + Pi [cytosol] + 2-Oleoylglycerophosphocholine [extracellular]
   Genes: ATP8B2

7605. Transport of 2-Oleoylglycerophosphocholine (No4)
   9.4162e-05 prot_O95477 [extracellular] + pmet_PCHOL2OLE_HSABCt [cytosol] → ADP [cytosol] + H+ [cytosol] + Pi [cytosol] + 2-Oleoylglycerophosphocholine [extracellular]
   Genes: ABCA1

7606. Transport of 2-Oleoylglycerophosphocholine (No5)
   2.1786e-06 prot_O60312 [extracellular] + pmet_PCHOL2OLE_HSABCt [cytosol] → ADP [cytosol] + H+ [cytosol] + Pi [cytosol] + 2-Oleoylglycerophosphocholine [extracellular]
   Genes: ATP10A

7607. Transport of 2-Stearoylglycerophosphocholine, Vescicular
   2-Stearoylglycerophosphocholine [extracellular] → 2-Stearoylglycerophosphocholine [cytosol]

7608. Transport of 2-Stearoylglycerophosphocholine (arm)
   ATP + H2O + 2-Stearoylglycerophosphocholine → pmet_PCHOL2STE_HSABCt  (cytosol)
   Genes: ABCB4 or ATP8B1 or ATP8B2 or ABCA1 or ATP10A

7609. Transport of 2-Stearoylglycerophosphocholine (No1)
   9.4162e-05 prot_P21439 [extracellular] + pmet_PCHOL2STE_HSABCt [cytosol] → ADP [cytosol] + H+ [cytosol] + Pi [cytosol] + 2-Stearoylglycerophosphocholine [extracellular]
   Genes: ABCB4

7610. Transport of 2-Stearoylglycerophosphocholine (No2)
   2.1786e-06 prot_O43520 [extracellular] + pmet_PCHOL2STE_HSABCt [cytosol] → ADP [cytosol] + H+ [cytosol] + Pi [cytosol] + 2-Stearoylglycerophosphocholine [extracellular]
   Genes: ATP8B1

7611. Transport of 2-Stearoylglycerophosphocholine (No3)
   2.1786e-06 prot_P98198 [extracellular] + pmet_PCHOL2STE_HSABCt [cytosol] → ADP [cytosol] + H+ [cytosol] + Pi [cytosol] + 2-Stearoylglycerophosphocholine [extracellular]
   Genes: ATP8B2

7612. Transport of 2-Stearoylglycerophosphocholine (No4)
   9.4162e-05 prot_O95477 [extracellular] + pmet_PCHOL2STE_HSABCt [cytosol] → ADP [cytosol] + H+ [cytosol] + Pi [cytosol] + 2-Stearoylglycerophosphocholine [extracellular]
   Genes: ABCA1

7613. Transport of 2-Stearoylglycerophosphocholine (No5)
   2.1786e-06 prot_O60312 [extracellular] + pmet_PCHOL2STE_HSABCt [cytosol] → ADP [cytosol] + H+ [cytosol] + Pi [cytosol] + 2-Stearoylglycerophosphocholine [extracellular]
   Genes: ATP10A

7614. Transport of 1-Arachidonoyl-Glycero-3-Phosphocholine, Vescicular
   1-Arachidonoyl-Glycero-3-Phosphocholine [extracellular] → 1-Arachidonoyl-Glycero-3-Phosphocholine [cytosol]

7615. Transport of 1-Arachidonoyl-Glycero-3-Phosphocholine (arm)
   ATP + H2O + 1-Arachidonoyl-Glycero-3-Phosphocholine → pmet_PCHOLAR_HSABCt  (cytosol)
   Genes: ABCB4 or ATP8B1 or ATP8B2 or ABCA1 or ATP10A

7616. Transport of 1-Arachidonoyl-Glycero-3-Phosphocholine (No1)
   9.4162e-05 prot_P21439 [extracellular] + pmet_PCHOLAR_HSABCt [cytosol] → ADP [cytosol] + H+ [cytosol] + Pi [cytosol] + 1-Arachidonoyl-Glycero-3-Phosphocholine [extracellular]
   Genes: ABCB4

7617. Transport of 1-Arachidonoyl-Glycero-3-Phosphocholine (No2)
   2.1786e-06 prot_O43520 [extracellular] + pmet_PCHOLAR_HSABCt [cytosol] → ADP [cytosol] + H+ [cytosol] + Pi [cytosol] + 1-Arachidonoyl-Glycero-3-Phosphocholine [extracellular]
   Genes: ATP8B1

7618. Transport of 1-Arachidonoyl-Glycero-3-Phosphocholine (No3)
   2.1786e-06 prot_P98198 [extracellular] + pmet_PCHOLAR_HSABCt [cytosol] → ADP [cytosol] + H+ [cytosol] + Pi [cytosol] + 1-Arachidonoyl-Glycero-3-Phosphocholine [extracellular]
   Genes: ATP8B2

7619. Transport of 1-Arachidonoyl-Glycero-3-Phosphocholine (No4)
   9.4162e-05 prot_O95477 [extracellular] + pmet_PCHOLAR_HSABCt [cytosol] → ADP [cytosol] + H+ [cytosol] + Pi [cytosol] + 1-Arachidonoyl-Glycero-3-Phosphocholine [extracellular]
   Genes: ABCA1

7620. Transport of 1-Arachidonoyl-Glycero-3-Phosphocholine (No5)
   2.1786e-06 prot_O60312 [extracellular] + pmet_PCHOLAR_HSABCt [cytosol] → ADP [cytosol] + H+ [cytosol] + Pi [cytosol] + 1-Arachidonoyl-Glycero-3-Phosphocholine [extracellular]
   Genes: ATP10A

7621. Transport of 1-Docosahexaenoylglycerophosphocholine, Vescicular
   1-Docosahexaenoylglycerophosphocholine [extracellular] → 1-Docosahexaenoylglycerophosphocholine [cytosol]

7622. Transport of 1-Docosahexaenoylglycerophosphocholine (arm)
   ATP + H2O + 1-Docosahexaenoylglycerophosphocholine → pmet_PCHOLDOC_HSABCt  (cytosol)
   Genes: ABCB4 or ATP8B1 or ATP8B2 or ABCA1 or ATP10A

7623. Transport of 1-Docosahexaenoylglycerophosphocholine (No1)
   9.4162e-05 prot_P21439 [extracellular] + pmet_PCHOLDOC_HSABCt [cytosol] → ADP [cytosol] + H+ [cytosol] + Pi [cytosol] + 1-Docosahexaenoylglycerophosphocholine [extracellular]
   Genes: ABCB4

7624. Transport of 1-Docosahexaenoylglycerophosphocholine (No2)
   2.1786e-06 prot_O43520 [extracellular] + pmet_PCHOLDOC_HSABCt [cytosol] → ADP [cytosol] + H+ [cytosol] + Pi [cytosol] + 1-Docosahexaenoylglycerophosphocholine [extracellular]
   Genes: ATP8B1

7625. Transport of 1-Docosahexaenoylglycerophosphocholine (No3)
   2.1786e-06 prot_P98198 [extracellular] + pmet_PCHOLDOC_HSABCt [cytosol] → ADP [cytosol] + H+ [cytosol] + Pi [cytosol] + 1-Docosahexaenoylglycerophosphocholine [extracellular]
   Genes: ATP8B2

7626. Transport of 1-Docosahexaenoylglycerophosphocholine (No4)
   9.4162e-05 prot_O95477 [extracellular] + pmet_PCHOLDOC_HSABCt [cytosol] → ADP [cytosol] + H+ [cytosol] + Pi [cytosol] + 1-Docosahexaenoylglycerophosphocholine [extracellular]
   Genes: ABCA1

7627. Transport of 1-Docosahexaenoylglycerophosphocholine (No5)
   2.1786e-06 prot_O60312 [extracellular] + pmet_PCHOLDOC_HSABCt [cytosol] → ADP [cytosol] + H+ [cytosol] + Pi [cytosol] + 1-Docosahexaenoylglycerophosphocholine [extracellular]
   Genes: ATP10A

7628. Transport of 1-Eicosadienoylglycerophosphocholine (Delta 11, 14), Vescicular
   1-Eicosadienoylglycerophosphocholine (Delta 11,14) [extracellular] → 1-Eicosadienoylglycerophosphocholine (Delta 11,14) [cytosol]